Riboflavin metabolism - Mannheimia haemolytica D171
KEGG pathway mham00740
Organism: Mannheimia haemolytica D171 (Prokaryotes > Bacteria > other Gammaproteobacteria > Mannheimia)
The steps and any description are KEGG's general ones. This genome's genes are matched to them by orthology.
Class: Metabolism > Metabolism of cofactors and vitamins

## Riboflavin biosynthesis, plants and bacteria, GTP => riboflavin/FMN/FAD (module M00125, partly present)
Step 1: GTP => 2,5-Diamino-6-(5-phospho-D-ribosylamino)pyrimidin-4(3H)-one. GTP + 4 H2O <=> Formate + 2,5-Diamino-6-(5-phospho-D-ribosylamino)pyrimidin-4(3H)-one + 2 Orthophosphate (R00425, EC 3.5.4.25). Catalysed by 3,4-dihydroxy 2-butanone 4-phosphate synthase / GTP cyclohydrolase II: J450_11100.
Step 2: 2,5-Diamino-6-(5-phospho-D-ribosylamino)pyrimidin-4(3H)-one => 5-Amino-6-(5'-phosphoribosylamino)uracil. 2,5-Diamino-6-(5-phospho-D-ribosylamino)pyrimidin-4(3H)-one + H2O <=> 5-Amino-6-(5'-phosphoribosylamino)uracil + Ammonia (R03459, EC 3.5.4.26). Catalysed by diaminohydroxyphosphoribosylaminopyrimidine deaminase / 5-amino-6-(5-phosphoribosylamino)uracil reductase: J450_11090.
Step 3: 5-Amino-6-(5'-phosphoribosylamino)uracil => 5-Amino-6-(5'-phospho-D-ribitylamino)uracil. 5-Amino-6-(5'-phospho-D-ribitylamino)uracil + NADP+ <=> 5-Amino-6-(5'-phosphoribosylamino)uracil + NADPH + H+ (R03458, EC 1.1.1.193). Catalysed by diaminohydroxyphosphoribosylaminopyrimidine deaminase / 5-amino-6-(5-phosphoribosylamino)uracil reductase: J450_11090.
Step 4: 5-Amino-6-(5'-phospho-D-ribitylamino)uracil => 5-Amino-6-(1-D-ribitylamino)uracil. Reaction R07280. No gene is listed for this step.
Step 5: New starting compound: D-Ribulose 5-phosphate => L-3,4-Dihydroxybutan-2-one 4-phosphate. D-Ribulose 5-phosphate <=> L-3,4-Dihydroxybutan-2-one 4-phosphate + Formate (R07281, EC 4.1.99.12). Catalysed by 3,4-dihydroxy 2-butanone 4-phosphate synthase / GTP cyclohydrolase II: J450_11100.
Step 6: 5-Amino-6-(1-D-ribitylamino)uracil + L-3,4-Dihydroxybutan-2-one 4-phosphate => 6,7-Dimethyl-8-(D-ribityl)lumazine. 5-Amino-6-(1-D-ribitylamino)uracil + L-3,4-Dihydroxybutan-2-one 4-phosphate <=> 6,7-Dimethyl-8-(D-ribityl)lumazine + 2 H2O + Orthophosphate (R04457, EC 2.5.1.78). Catalysed by 6,7-dimethyl-8-ribityllumazine synthase: ribH (J450_11105).
Step 7: 6,7-Dimethyl-8-(D-ribityl)lumazine => Riboflavin. 2 6,7-Dimethyl-8-(D-ribityl)lumazine <=> Riboflavin + 5-Amino-6-(1-D-ribitylamino)uracil (R00066, EC 2.5.1.9). Catalysed by riboflavin synthase: J450_11095.
Step 8: Riboflavin => FMN. ATP + Riboflavin <=> ADP + FMN (R00549, EC 2.7.1.26). Catalysed by riboflavin kinase / FMN adenylyltransferase: J450_09065.
Step 9: FMN => FAD. ATP + FMN <=> Diphosphate + FAD (R00161, EC 2.7.7.2). Catalysed by riboflavin kinase / FMN adenylyltransferase: J450_09065.

## Further reactions
  FMN => Riboflavin. FMN + H2O <=> Riboflavin + Orthophosphate (R00548, EC 3.1.3.2). Catalysed by acid phosphatase (class B): J450_06925.
  FMN => Reduced FMN. Reduced FMN + NAD+ <=> FMN + NADH + H+ (R05705, EC 1.5.1.36). Catalysed by flavin reductase (NADH): hpaC (J450_03765).
  Dimethylallyl phosphate + Reduced FMN => Prenylated FMNH2. Dimethylallyl phosphate + Reduced FMN <=> Prenylated FMNH2 + Orthophosphate (R11225, EC 2.5.1.129). Catalysed by flavin prenyltransferase: J450_00370.
  Riboflavin => Reduced riboflavin. Reduced riboflavin + NAD+ <=> Riboflavin + NADH + H+ (R09750, EC 1.5.1.36). Catalysed by flavin reductase (NADH): hpaC.
  FAD => FADH2. FADH2 + NAD+ <=> FAD + NADH + H+ (R09748, EC 1.5.1.36). Catalysed by flavin reductase (NADH): hpaC.
  Dimethylallyl diphosphate => Dimethylallyl phosphate. Dimethylallyl diphosphate + H2O <=> Dimethylallyl phosphate + Orthophosphate (R12896, EC 3.6.1.-). Catalysed by ADP-ribose diphosphatase: nudF (J450_08585); phosphatase NudJ: J450_10455.
  Prenol => Dimethylallyl phosphate. Prenol + ATP <=> Dimethylallyl phosphate + ADP (R12897, EC 2.7.1.-). Catalysed by hydroxyethylthiazole kinase: J450_09570.
